Amino sugar and nucleotide sugar metabolism in an organism or community that the file does not name
Subsystem of Cupriavidus_0 (cgj-tang/MAMBO_MCMC_run), a genome-scale metabolic model of an organism or community that the file does not name. It holds 8 reactions and 7 genes.
The model file names no subsystems; reactions are grouped by the subsystem or pathway that their identifiers have in BiGG, VMH, KEGG or MetaCyc, so a group may be only a fragment of its pathway.

1. Acetyl-CoA:D-glucosamine-1-phosphate N-acetyltransferase, EC 2.3.1.157
   Acetyl-CoA + D-Glucosamine1-phosphate => CoA + H+ + N-Acetyl-D-glucosamine1-phosphate  (cytosol_0)
   Genes: (kb|g.551.peg.6319) and (kb|g.551.peg.6319)

2. UTP:N-acetyl-alpha-D-glucosamine-1-phosphate uridylyltransferase, EC 2.7.7.23
   UTP + N-Acetyl-D-glucosamine1-phosphate <=> PPi + UDP-N-acetylglucosamine  (cytosol_0)
   Genes: (kb|g.551.peg.6319) and (kb|g.551.peg.6319)

3. Phosphoenolpyruvate:UDP-N-acetyl-D-glucosamine, EC 2.5.1.7
   UDP-N-acetylglucosamine + Phosphoenolpyruvate <=> Phosphate + H+ + UDP-N-acetylglucosamine enolpyruvate  (cytosol_0)
   Genes: kb|g.551.peg.3059

4. UDP-N-acetylmuramate:NADP+ oxidoreductase, EC 1.1.1.158, 1.3.1.98
   NADP + UDP-MurNAc <=> NADPH + H+ + UDP-N-acetylglucosamine enolpyruvate  (cytosol_0)
   Genes: kb|g.551.peg.2554

5. UDP-N-acetyl-D-glucosamine 4-epimerase, EC 5.1.3.2, 5.1.3.7
   UDP-N-acetylglucosamine <=> UDP-N-acetyl-D-galactosamine  (cytosol_0)
   Genes: (kb|g.551.peg.5513) or (kb|g.551.peg.5128)

6. UDP-N-acetyl-D-glucosamine 2-epimerase, EC 3.2.1.183, 5.1.3.14
   H2O + UDP-N-acetylglucosamine => UDP + N-Acetyl-D-mannosamine  (cytosol_0)
   Genes: kb|g.551.peg.5001

7. UDP-N-acetyl-D-glucosamine 2-epimerase, EC 5.1.3.14
   UDP-N-acetylglucosamine <=> UDP-N-acetyl-D-mannosamine  (cytosol_0)
   Genes: kb|g.551.peg.5001

8. D-Glucosamine 1-phosphate 1,6-phosphomutase, EC 5.4.2.10
   D-Glucosamine1-phosphate <=> D-Glucosamine phosphate  (cytosol_0)
   Genes: kb|g.551.peg.2438

Genes: kb|g.551.peg.6319, kb|g.551.peg.3059, kb|g.551.peg.5513, kb|g.551.peg.5128, kb|g.551.peg.2438, kb|g.551.peg.5001, kb|g.551.peg.2554